Pathway: Nucleotide metabolism - Acinetobacter bouvetii
KEGG pathway abou01232
Organism: Acinetobacter bouvetii (Prokaryotes > Bacteria > other Gammaproteobacteria > Acinetobacter)
Genes are placed on KEGG's reference pathway by orthology. The organism may not use every step.
Class: Pathway map

Deoxyribonucleotide biosynthesis, ADP/GDP/CDP/UDP => dATP/dGTP/dCTP/dUTP (module M00053, complete in this genome)
Step 1: ADP => dADP. dADP + Thioredoxin disulfide + H2O <=> Thioredoxin + ADP (R02017, EC 1.17.4.1). Catalysed by ribonucleoside-diphosphate reductase alpha chain: nrdA (ACBO_24620); ribonucleoside-diphosphate reductase beta chain: nrdB (ACBO_24640).
Step 2: dADP <=> dATP. ATP + dADP <=> ADP + dATP (R01137, EC 2.7.4.6). Catalysed by nucleoside-diphosphate kinase: ndk (ACBO_26210).
Step 3: New starting compound: GDP => dGDP. dGDP + Thioredoxin disulfide + H2O <=> GDP + Thioredoxin (R02019, EC 1.17.4.1). Catalysed by ribonucleoside-diphosphate reductase alpha chain: nrdA; ribonucleoside-diphosphate reductase beta chain: nrdB.
Step 4: dGDP <=> dGTP. ATP + dGDP <=> ADP + dGTP (R01857, EC 2.7.4.6). Catalysed by nucleoside-diphosphate kinase: ndk.
Step 5: New starting compound: CDP => dCDP. dCDP + Thioredoxin disulfide + H2O <=> Thioredoxin + CDP (R02024, EC 1.17.4.1). Catalysed by ribonucleoside-diphosphate reductase alpha chain: nrdA; ribonucleoside-diphosphate reductase beta chain: nrdB.
Step 6: dCDP <=> dCTP. ATP + dCDP <=> ADP + dCTP (R02326, EC 2.7.4.6). Catalysed by nucleoside-diphosphate kinase: ndk.
Step 7: New starting compound: UDP <=> dUDP. dUDP + Thioredoxin disulfide + H2O <=> Thioredoxin + UDP (R02018, EC 1.17.4.1). Catalysed by ribonucleoside-diphosphate reductase alpha chain: nrdA; ribonucleoside-diphosphate reductase beta chain: nrdB.
Step 8: dUDP <=> dUTP. ATP + dUDP <=> ADP + dUTP (R02331, EC 2.7.4.6). Catalysed by nucleoside-diphosphate kinase: ndk.

Pyrimidine deoxyribonucleotide biosynthesis, UDP => dTTP (module M00938, complete in this genome)
Step 1: UDP <=> dUDP. Reaction R02018 (nrdA, nrdB), as in step 7 of module M00053.
Step 2: dUDP <=> dUTP. Reaction R02331 (ndk), as in step 8 of module M00053.
Step 3: dUTP => dUMP. dUTP + H2O <=> dUMP + Diphosphate (R02100, EC 3.6.1.23). Catalysed by dUTP diphosphatase: dut (ACBO_07380).
Step 4: dUMP => dTMP. dUMP + 5,10-Methylenetetrahydrofolate <=> Dihydrofolate + dTMP (R02101, EC 2.1.1.45). Catalysed by thymidylate synthase: thyA (ACBO_26930).
Step 5: dTMP => dTDP. ATP + dTMP <=> ADP + dTDP (R02094, EC 2.7.4.9). Catalysed by dTMP kinase: tmk (ACBO_20680).
Step 6: dTDP <=> dTTP. ATP + dTDP <=> ADP + dTTP (R02093, EC 2.7.4.6). Catalysed by nucleoside-diphosphate kinase: ndk.

Guanine ribonucleotide biosynthesis, IMP => GDP,GTP (module M00050, complete in this genome)
Step 1: IMP => Xanthosine 5'-phosphate. IMP + NAD+ + H2O <=> Xanthosine 5'-phosphate + NADH + H+ (R01130, EC 1.1.1.205). Catalysed by IMP dehydrogenase: guaB (ACBO_29710).
Step 2: Xanthosine 5'-phosphate => GMP. ATP + Xanthosine 5'-phosphate + Ammonia <=> AMP + Diphosphate + GMP (R01230, EC 6.3.5.2). Catalysed by GMP synthase (glutamine-hydrolysing): guaA (ACBO_01100), yfeJ_2 (ACBO_13240). Alternatively: ATP + Xanthosine 5'-phosphate + L-Glutamine + H2O <=> AMP + Diphosphate + GMP + L-Glutamate (R01231, EC 6.3.5.2). Catalysed by GMP synthase (glutamine-hydrolysing): guaA, yfeJ_2.
Step 3: GMP <=> GDP. ATP + GMP <=> ADP + GDP (R00332, EC 2.7.4.8). Catalysed by guanylate kinase: gmk (ACBO_03060).
Step 4: GDP <=> GTP. ATP + GDP <=> ADP + GTP (R00330, EC 2.7.4.6). Catalysed by nucleoside-diphosphate kinase: ndk.

Pyrimidine ribonucleotide biosynthesis, UMP => UDP/UTP,CDP/CTP (module M00052, complete in this genome)
Step 1: UMP <=> UDP. ATP + UMP <=> ADP + UDP (R00158, EC 2.7.4.22). Catalysed by uridylate kinase: pyrH (ACBO_13730).
Step 2: UDP <=> UTP. ATP + UDP <=> ADP + UTP (R00156, EC 2.7.4.6). Catalysed by nucleoside-diphosphate kinase: ndk.
Step 3: UTP => CTP. ATP + UTP + Ammonia <=> ADP + Orthophosphate + CTP (R00571, EC 6.3.4.2). Catalysed by CTP synthase: pyrG (ACBO_18060). Alternatively: ATP + UTP + L-Glutamine + H2O <=> ADP + Orthophosphate + CTP + L-Glutamate (R00573, EC 6.3.4.2). Catalysed by CTP synthase: pyrG.
Step 4: CTP <=> CDP. ATP + CDP <=> ADP + CTP (R00570, EC 2.7.4.6). Catalysed by nucleoside-diphosphate kinase: ndk.

Adenine ribonucleotide biosynthesis, IMP => ADP,ATP (module M00049, complete in this genome)
Step 1: IMP => N6-(1,2-Dicarboxyethyl)-AMP. GTP + IMP + L-Aspartate <=> GDP + Orthophosphate + N6-(1,2-Dicarboxyethyl)-AMP (R01135, EC 6.3.4.4). Catalysed by adenylosuccinate synthase: purA (ACBO_11090).
Step 2: N6-(1,2-Dicarboxyethyl)-AMP => AMP. N6-(1,2-Dicarboxyethyl)-AMP <=> Fumarate + AMP (R01083, EC 4.3.2.2). Catalysed by adenylosuccinate lyase: purB (ACBO_19970).
Step 3: AMP <=> ADP. ATP + AMP <=> 2 ADP (R00127, EC 2.7.4.3). Catalysed by adenylate kinase: adk (ACBO_22520).
Step 4: ADP <=> ATP. ATP + NDP <=> ADP + Nucleoside triphosphate (R00331, EC 2.7.4.6). Catalysed by nucleoside-diphosphate kinase: ndk.

Adenine ribonucleotide degradation, AMP => Urate (module M00958, partly present)
Step 1: AMP => IMP. Reaction R00181. No gene is listed for this step.
Step 2: IMP => Inosine. IMP + H2O <=> Inosine + Orthophosphate (R01126, EC 3.1.3.5, 3.1.3.-). Catalysed by 5'/3'-nucleotidase: surE (ACBO_19880); GMP/IMP 5'-nucleotidase: yrfG (ACBO_13880).
Step 3: From the substrate of step 1: AMP => Adenosine. AMP + H2O <=> Adenosine + Orthophosphate (R00183, EC 3.1.3.5). Catalysed by 5'/3'-nucleotidase: surE.
Step 4: Adenosine => Inosine. Adenosine + H2O <=> Inosine + Ammonia (R01560, EC 3.5.4.4). Catalysed by purine-nucleoside/S-methyl-5'-thioadenosine phosphorylase / adenosine deaminase: ACBO_08830.
Step 5: Inosine <=> Hypoxanthine. Inosine + Orthophosphate <=> Hypoxanthine + alpha-D-Ribose 1-phosphate (R01863, EC 2.4.2.1). Catalysed by purine-nucleoside/S-methyl-5'-thioadenosine phosphorylase / adenosine deaminase: ACBO_08830; purine/pyrimidine-nucleoside phosphorylase: ACBO_02420.
Step 6: Hypoxanthine => Xanthine. Reaction R01768 or R01769. No gene is listed for this step.
Step 7: Xanthine => Urate. Reaction R02103 or R02107. No gene is listed for this step.

Guanine ribonucleotide degradation, GMP => Urate (module M00959, partly present)
Step 1: GMP => Guanosine. GMP + H2O <=> Guanosine + Orthophosphate (R01227, EC 3.1.3.5, 3.1.3.-). Catalysed by 5'/3'-nucleotidase: surE; GMP/IMP 5'-nucleotidase: yrfG.
Step 2: Guanosine <=> Guanine. Guanosine + Orthophosphate <=> Guanine + alpha-D-Ribose 1-phosphate (R02147, EC 2.4.2.1). Catalysed by purine-nucleoside/S-methyl-5'-thioadenosine phosphorylase / adenosine deaminase: ACBO_08830; purine/pyrimidine-nucleoside phosphorylase: ACBO_02420.
Step 3: Guanine => Xanthine. Guanine + H2O <=> Xanthine + Ammonia (R01676, EC 3.5.4.3). Catalysed by guanine deaminase: guaD (ACBO_30900).
Step 4: Xanthine => Urate. Reaction R02103 or R02107. No gene is listed for this step.

Further reactions
- Adenine <=> AMP. AMP + Diphosphate <=> Adenine + 5-Phospho-alpha-D-ribose 1-diphosphate (R00190, EC 2.4.2.7). Catalysed by adenine phosphoribosyltransferase: apt (ACBO_23290).
- Adenine => Hypoxanthine. Adenine + H2O <=> Hypoxanthine + Ammonia (R01244, EC 3.5.4.2). Catalysed by adenine deaminase: add (ACBO_10930).
- Hypoxanthine => IMP. IMP + Diphosphate <=> Hypoxanthine + 5-Phospho-alpha-D-ribose 1-diphosphate (R01132, EC 2.4.2.8). Catalysed by hypoxanthine phosphoribosyltransferase: hpt (ACBO_30910).
- dGTP => Deoxyguanosine. dGTP + H2O <=> Deoxyguanosine + Triphosphate (R01856, EC 3.1.5.1). Catalysed by dGTPase: dgt (ACBO_20970).
- dGMP => Deoxyguanosine. dGMP + H2O <=> Deoxyguanosine + Orthophosphate (R01968, EC 3.1.3.5). Catalysed by 5'/3'-nucleotidase: surE.
- Guanine => GMP. GMP + Diphosphate <=> Guanine + 5-Phospho-alpha-D-ribose 1-diphosphate (R01229, EC 2.4.2.22, 2.4.2.8). Catalysed by hypoxanthine phosphoribosyltransferase: hpt; xanthine phosphoribosyltransferase: xpt (ACBO_04430).
- dGMP <=> dGDP. ATP + dGMP <=> ADP + dGDP (R02090, EC 2.7.4.8). Catalysed by guanylate kinase: gmk.
- Uracil => UMP. UMP + Diphosphate <=> Uracil + 5-Phospho-alpha-D-ribose 1-diphosphate (R00966, EC 2.4.2.9). Catalysed by uracil phosphoribosyltransferase: upp (ACBO_24450).
- UMP => Uridine. UMP + H2O <=> Uridine + Orthophosphate (R00963, EC 3.1.3.5). Catalysed by 5'/3'-nucleotidase: surE.
- Uridine <=> Uracil. Uridine + Orthophosphate <=> Uracil + alpha-D-Ribose 1-phosphate (R01876, EC 2.4.2.2). Catalysed by purine/pyrimidine-nucleoside phosphorylase: ACBO_02420.
- CMP => Cytidine. CMP + H2O <=> Cytidine + Orthophosphate (R00511, EC 3.1.3.5). Catalysed by 5'/3'-nucleotidase: surE.
- CMP <=> CDP. ATP + CMP <=> ADP + CDP (R00512, EC 2.7.4.25). Catalysed by CMP/dCMP kinase: cmk (ACBO_19300).
- Cytidine <=> Cytosine. Cytidine + Orthophosphate <=> Cytosine + alpha-D-Ribose 1-phosphate (R02296, EC 2.4.2.2). Catalysed by purine/pyrimidine-nucleoside phosphorylase: ACBO_02420.
- dUMP => dUDP. ATP + dUMP <=> ADP + dUDP (R02098, EC 2.7.4.9). Catalysed by dTMP kinase: tmk.
- dUMP => Deoxyuridine. dUMP + H2O <=> Deoxyuridine + Orthophosphate (R02102, EC 3.1.3.5). Catalysed by 5'/3'-nucleotidase: surE.
- dCMP => Deoxycytidine. dCMP + H2O <=> Deoxycytidine + Orthophosphate (R01664, EC 3.1.3.5). Catalysed by 5'/3'-nucleotidase: surE.
- dCMP <=> dCDP. ATP + dCMP <=> ADP + dCDP (R01665, EC 2.7.4.25). Catalysed by CMP/dCMP kinase: cmk.
- dCTP => dUTP. dCTP + H2O <=> dUTP + Ammonia (R02325, EC 3.5.4.13). Catalysed by dCTP deaminase: dcd (ACBO_24140).
- dTMP => Thymidine. dTMP + H2O <=> Thymidine + Orthophosphate (R01569, EC 3.1.3.5). Catalysed by 5'/3'-nucleotidase: surE.
- Thymidine <=> Thymine. Thymidine + Orthophosphate <=> Thymine + 2-Deoxy-D-ribose 1-phosphate (R01570, EC 2.4.2.2). Catalysed by purine/pyrimidine-nucleoside phosphorylase: ACBO_02420.
- dTTP => dTMP. dTTP + H2O <=> dTMP + Diphosphate (R11323, EC 3.6.1.9, 3.6.1.-). Catalysed by nucleoside triphosphate diphosphatase: mazG (ACBO_26110); nucleoside triphosphate pyrophosphatase: ACBO_07900.
- Adenosine <=> Adenine. Adenosine + Orthophosphate <=> Adenine + alpha-D-Ribose 1-phosphate (R01561, EC 2.4.2.1). Catalysed by purine-nucleoside/S-methyl-5'-thioadenosine phosphorylase / adenosine deaminase: ACBO_08830; purine/pyrimidine-nucleoside phosphorylase: ACBO_02420.
- Xanthine => Xanthosine 5'-phosphate. Xanthosine 5'-phosphate + Diphosphate <=> Xanthine + 5-Phospho-alpha-D-ribose 1-diphosphate (R02142, EC 2.4.2.22, 2.4.2.8). Catalysed by hypoxanthine phosphoribosyltransferase: hpt; xanthine phosphoribosyltransferase: xpt.
- Xanthosine 5'-phosphate => Xanthosine. Xanthosine 5'-phosphate + H2O <=> Xanthosine + Orthophosphate (R02719, EC 3.1.3.5). Catalysed by 5'/3'-nucleotidase: surE.
- Xanthosine <=> Xanthine. Xanthosine + Orthophosphate <=> Xanthine + alpha-D-Ribose 1-phosphate (R02297, EC 2.4.2.1). Catalysed by purine/pyrimidine-nucleoside phosphorylase: ACBO_02420.
- ATP => AMP. ATP + H2O <=> AMP + Diphosphate (R00087, EC 3.6.1.9). Catalysed by nucleoside triphosphate diphosphatase: mazG.
- GTP => GMP. GTP + H2O <=> GMP + Diphosphate (R00426, EC 3.6.1.9). Catalysed by nucleoside triphosphate diphosphatase: mazG.
- UTP => UMP. UTP + H2O <=> UMP + Diphosphate (R00662, EC 3.6.1.9, 3.6.1.-). Catalysed by nucleoside triphosphate diphosphatase: mazG; nucleoside triphosphate pyrophosphatase: ACBO_07900.
- CTP => CMP. CTP + H2O <=> CMP + Diphosphate (R00515, EC 3.6.1.9, 3.6.1.-). Catalysed by nucleoside triphosphate diphosphatase: mazG; nucleoside triphosphate pyrophosphatase: ACBO_07900.
- XTP => Xanthosine 5'-phosphate. XTP + H2O <=> Xanthosine 5'-phosphate + Diphosphate (R02720, EC 3.6.1.66). Catalysed by XTP/dITP diphosphohydrolase: ACBO_26800.
- dIDP <=> dITP. ATP + dIDP <=> ADP + dITP (R03530, EC 2.7.4.6). Catalysed by nucleoside-diphosphate kinase: ndk.
- dITP => 2'-Deoxyinosine 5'-phosphate. dITP + H2O <=> 2'-Deoxyinosine 5'-phosphate + Diphosphate (R03531, EC 3.6.1.66). Catalysed by XTP/dITP diphosphohydrolase: ACBO_26800.
- 2'-Deoxyinosine 5'-phosphate => Deoxyinosine. 2'-Deoxyinosine 5'-phosphate + H2O <=> Deoxyinosine + Orthophosphate (R12958, EC 3.1.3.5). Catalysed by 5'/3'-nucleotidase: surE.
- IDP <=> ITP. ATP + IDP <=> ADP + ITP (R00722, EC 2.7.4.6). Catalysed by nucleoside-diphosphate kinase: ndk.
- dAMP <=> dADP. ATP + dAMP <=> ADP + dADP (R01547, EC 2.7.4.3). Catalysed by adenylate kinase: adk.
- dAMP => Deoxyadenosine. dAMP + H2O <=> Deoxyadenosine + Orthophosphate (R02088, EC 3.1.3.5). Catalysed by 5'/3'-nucleotidase: surE.

Modules complete in this genome
- Adenine ribonucleotide biosynthesis, IMP => ADP,ATP (M00049)
- Guanine ribonucleotide biosynthesis, IMP => GDP,GTP (M00050)
- Pyrimidine ribonucleotide biosynthesis, UMP => UDP/UTP,CDP/CTP (M00052)
- Deoxyribonucleotide biosynthesis, ADP/GDP/CDP/UDP => dATP/dGTP/dCTP/dUTP (M00053)
- Pyrimidine deoxyribonucleotide biosynthesis, UDP => dTTP (M00938)
